blankName (saracardoso/Metabolic_Models): Beta oxidation of even-chain fatty acids (mitochondrial)
Organism: Homo sapiens
59 reactions and 13 genes.

reaction | equation | compartment | EC | gene rule | PMID
MAR03107 | docosanoyl-CoA + FAD => (2E)-docosenoyl-CoA + FADH2 | mitochondria | 1.3.8.7, 1.3.8.8, 1.3.8.9, 1.3.99.- | ACADVL or ACADL or ACADM or ACAD9 | -
MAR03108 | (2E)-docosenoyl-CoA + H2O => 3-hydroxydocosanoyl-CoA | mitochondria | 4.2.1.17 | HADHA and EHHADH and ECHS1 | -
MAR03109 | 3-hydroxydocosanoyl-CoA + NAD+ => 3-oxodocosanoyl-CoA + H+ + NADH | mitochondria | 1.1.1.35, 1.1.1.211 | HSD17B10 and HADHA and HADH | -
MAR03110 | 3-oxodocosanoyl-CoA + CoA => acetyl-CoA + eicosanoyl-CoA | mitochondria | 2.3.1.16, 1.1.1.211 | HADHA and HADHB and ACAA2 | -
MAR03111 | eicosanoyl-CoA + FAD => (2E)-eicosenoyl-CoA + FADH2 | mitochondria | 1.3.8.7, 1.3.8.8, 1.3.8.9, 1.3.99.- | ACADVL or ACADL or ACADM or ACAD9 | -
MAR03112 | (2E)-eicosenoyl-CoA + H2O => 3-hydroxyeicosanoyl-CoA | mitochondria | 4.2.1.17 | HADHA and EHHADH and ECHS1 | -
MAR03113 | 3-hydroxyeicosanoyl-CoA + NAD+ => 3-oxoeicosanoyl-CoA + H+ + NADH | mitochondria | 1.1.1.35, 1.1.1.211 | HSD17B10 and HADHA and HADH | -
MAR03114 | 3-oxoeicosanoyl-CoA + CoA => acetyl-CoA + stearoyl-CoA | mitochondria | 2.3.1.16, 1.1.1.211 | HADHA and HADHB and ACAA2 | -
MAR03115 | FAD + stearoyl-CoA => (2E)-octadecenoyl-CoA + FADH2 | mitochondria | 1.3.8.7, 1.3.8.8, 1.3.8.9, 1.3.99.- | ACADVL or ACADL or ACADM or ACAD9 | -
MAR03116 | (2E)-octadecenoyl-CoA + H2O => 3-hydroxyoctadecanoyl-CoA | mitochondria | 4.2.1.17 | HADHA and EHHADH and ECHS1 | -
MAR03117 | 3-hydroxyoctadecanoyl-CoA + NAD+ => 3-oxooctadecanoyl-CoA + H+ + NADH | mitochondria | 1.1.1.35, 1.1.1.211 | HSD17B10 and HADHA and HADH | -
MAR03118 | 3-oxooctadecanoyl-CoA + CoA => acetyl-CoA + palmitoyl-CoA | mitochondria | 2.3.1.16, 1.1.1.211 | HADHA and HADHB and ACAA2 | -
MAR03121 | FAD + palmitoyl-CoA => (2E)-hexadecenoyl-CoA + FADH2 | mitochondria | 1.3.8.7, 1.3.8.8, 1.3.8.9, 1.3.99.- | ACADVL or ACADL or ACADM or ACAD9 | 13295225, 1540149
MAR03122 | (2E)-hexadecenoyl-CoA + H2O => (S)-3-hydroxyhexadecanoyl-CoA | mitochondria | 4.2.1.17 | HADHA and EHHADH and ECHS1 | 8012501, 8188243, 1550553
MAR03123 | (S)-3-hydroxyhexadecanoyl-CoA + NAD+ => 3-oxopalmitoyl-CoA + H+ + NADH | mitochondria | 1.1.1.35, 1.1.1.211 | HSD17B10 and HADHA and HADH | 10231530, 10329704, 1550553, 1651711, 7150615, 8188243, 8687463, 9553139
MAR03125 | 3-oxopalmitoyl-CoA + CoA => acetyl-CoA + myristoyl-CoA | mitochondria | 2.3.1.16, 1.1.1.211 | HADHA and HADHB and ACAA2 | 10706581, 1121274, 1679347, 3194209, 6378901, 8241273
MAR03128 | FAD + myristoyl-CoA => (2E)-tetradecenoyl-CoA + FADH2 | mitochondria | 1.3.8.7, 1.3.8.8, 1.3.8.9, 1.3.99.- | ACADVL or ACADL or ACADM or ACAD9 | 13295225, 1540149
MAR03129 | (2E)-tetradecenoyl-CoA + H2O => (S)-3-hydroxytetradecanoyl-CoA | mitochondria | 4.2.1.17 | HADHA and EHHADH and ECHS1 | 8012501, 8188243, 1550553
MAR03130 | (S)-3-hydroxytetradecanoyl-CoA + NAD+ => 3-oxotetradecanoyl-CoA + H+ + NADH | mitochondria | 1.1.1.35, 1.1.1.211 | HSD17B10 and HADHA and HADH | 10231530, 10329704, 1550553, 1651711, 7150615, 8188243, 8687463, 9553139, 1550553
MAR03132 | 3-oxotetradecanoyl-CoA + CoA => acetyl-CoA + lauroyl-CoA | mitochondria | 2.3.1.16, 1.1.1.211 | HADHA and HADHB and ACAA2 | 1121274, 1679347, 3194209, 6378901, 8241273, 1550553
MAR03135 | FAD + lauroyl-CoA => (2E)-dodecenoyl-CoA + FADH2 | mitochondria | 1.3.8.7, 1.3.8.8, 1.3.8.9, 1.3.99.- | ACADVL or ACADL or ACADM or ACAD9 | 13295225, 1540149
MAR03136 | (2E)-dodecenoyl-CoA + H2O => (S)-3-hydroxydodecanoyl-CoA | mitochondria | 4.2.1.17 | HADHA and EHHADH and ECHS1 | 8012501, 8188243, 13295248
MAR03137 | (S)-3-hydroxydodecanoyl-CoA + NAD+ => 3-oxododecanoyl-CoA + H+ + NADH | mitochondria | 1.1.1.35, 1.1.1.211 | HSD17B10 and HADHA and HADH | 10231530, 10329704, 1550553, 1651711, 7150615, 8188243, 8687463, 9553139, 8687463
MAR03139 | 3-oxododecanoyl-CoA + CoA => acetyl-CoA + decanoyl-CoA | mitochondria | 2.3.1.16, 1.1.1.211 | HADHA and HADHB and ACAA2 | 1121274, 1679347, 3194209, 6378901, 8241273, 1550553
MAR03142 | decanoyl-CoA + FAD => (2E)-decenoyl-CoA + FADH2 | mitochondria | 1.3.8.7, 1.3.99.- | ACADM or ACAD9 | 13295225, 3597357
MAR03143 | (2E)-decenoyl-CoA + H2O => (S)-hydroxydecanoyl-CoA | mitochondria | 4.2.1.17 | HADHA and EHHADH and ECHS1 | 8012501, 8188243, 13295248
MAR03144 | (S)-hydroxydecanoyl-CoA + NAD+ => 3-oxodecanoyl-CoA + H+ + NADH | mitochondria | 1.1.1.35, 1.1.1.211 | HSD17B10 and HADHA and HADH | 10231530, 10329704, 1550553, 1651711, 7150615, 8188243, 8687463, 9553139, 8687463
MAR03146 | 3-oxodecanoyl-CoA + CoA => acetyl-CoA + octanoyl-CoA | mitochondria | 2.3.1.16, 1.1.1.211 | HADHA and HADHB and ACAA2 | 1121274, 1679347, 3194209, 6378901, 8241273, 1550553
MAR03149 | FAD + octanoyl-CoA => (2E)-octenoyl-CoA + FADH2 | mitochondria | 1.3.8.7, 1.3.99.- | ACADM or ACAD9 | 13295225, 3597357
MAR03150 | (2E)-octenoyl-CoA + H2O => (S)-hydroxyoctanoyl-CoA | mitochondria | 4.2.1.17 | HADHA and EHHADH and ECHS1 | 8012501, 8188243, 13295248
MAR03151 | (S)-hydroxyoctanoyl-CoA + NAD+ => 3-oxooctanoyl-CoA + H+ + NADH | mitochondria | 1.1.1.35, 1.1.1.211 | HSD17B10 and HADHA and HADH | 10231530, 10329704, 1550553, 1651711, 7150615, 8188243, 8687463, 9553139, 8687463
MAR03153 | 3-oxooctanoyl-CoA + CoA => acetyl-CoA + hexanoyl-CoA | mitochondria | 2.3.1.16, 1.1.1.211 | HADHA and HADHB and ACAA2 | 1121274, 1679347, 3194209, 6378901, 8241273, 1550553
MAR03156 | FAD + hexanoyl-CoA => (2E)-hexenoyl-CoA + FADH2 | mitochondria | 1.3.8.5 | ACADSB | 13295225, 3597357
MAR03157 | (2E)-hexenoyl-CoA + H2O => (S)-hydroxyhexanoyl-CoA | mitochondria | 4.2.1.17 | HADHA and EHHADH and ECHS1 | 8012501, 8188243, 13295248
MAR03158 | (S)-hydroxyhexanoyl-CoA + NAD+ => 3-oxohexanoyl-CoA + H+ + NADH | mitochondria | 1.1.1.35, 1.1.1.211 | HSD17B10 and HADHA and HADH | 10231530, 10329704, 1550553, 1651711, 7150615, 8188243, 8687463, 9553139, 8687463
MAR03160 | 3-oxohexanoyl-CoA + CoA => acetyl-CoA + butyryl-CoA | mitochondria | 2.3.1.16, 1.1.1.211 | HADHA and HADHB and ACAA2 | 10806397, 1121274, 1679347, 1735445, 1979337, 2048733, 3194209, 6378901, 8241273, 1550553
MAR03398 | (9E)-tetradecenoyl-CoA + 6 CoA + 5 FAD + 6 H2O + 6 NAD+ => 7 acetyl-CoA + 5 FADH2 + 6 H+ + 6 NADH | mitochondria | 4.2.1.17, 1.1.1.35, 1.1.1.211, 1.3.8.7, 1.3.8.8, 1.3.8.9, 2.3.1.16 | ACAA1 or HSD17B10 or ACADVL or HADHA or ACADL or ACADM or ECHS1 or HADHB or HADH or ACAA2 or ACAD9 | -
MAR03406 | (13Z)-octadecenoyl-CoA + 8 CoA + 7 FAD + 8 H2O + 8 NAD+ => 9 acetyl-CoA + 7 FADH2 + 8 H+ + 8 NADH | mitochondria | 4.2.1.17, 1.1.1.35, 1.1.1.211, 1.3.8.7, 1.3.8.8, 1.3.8.9, 2.3.1.16 | ACAA1 or HSD17B10 or ACADVL or HADHA or ACADL or ACADM or ECHS1 or HADHB or HADH or ACAA2 or ACAD9 | -
MAR03407 | (9E)-octadecenoyl-CoA + 8 CoA + 7 FAD + 8 H2O + 8 NAD+ => 9 acetyl-CoA + 7 FADH2 + 8 H+ + 8 NADH | mitochondria | 4.2.1.17, 1.1.1.35, 1.1.1.211, 1.3.8.7, 1.3.8.8, 1.3.8.9, 2.3.1.16 | ACAA1 or HSD17B10 or ACADVL or HADHA or ACADL or ACADM or ECHS1 or HADHB or HADH or ACAA2 or ACAD9 | -
MAR03408 | (7Z)-octadecenoyl-CoA + 8 CoA + 7 FAD + 8 H2O + 8 NAD+ => 9 acetyl-CoA + 7 FADH2 + 8 H+ + 8 NADH | mitochondria | 4.2.1.17, 1.1.1.35, 1.1.1.211, 1.3.8.7, 1.3.8.8, 1.3.8.9, 2.3.1.16 | ACAA1 or HSD17B10 or ACADVL or HADHA or ACADL or ACADM or ECHS1 or HADHB or HADH or ACAA2 or ACAD9 | -
MAR03409 | (6Z,9Z)-octadecadienoyl-CoA + 8 CoA + 6 FAD + 8 H2O + 8 NAD+ => 9 acetyl-CoA + 6 FADH2 + 8 H+ + 8 NADH | mitochondria | 4.2.1.17, 1.1.1.35, 1.1.1.211, 1.3.8.7, 1.3.8.8, 1.3.8.9, 2.3.1.16 | ACAA1 or HSD17B10 or ACADVL or HADHA or ACADL or ACADM or ECHS1 or HADHB or HADH or ACAA2 or ACAD9 | -
MAR03411 | 9-eicosenoyl-CoA + 9 CoA + 8 FAD + 9 H2O + 9 NAD+ => 10 acetyl-CoA + 8 FADH2 + 9 H+ + 9 NADH | mitochondria | 4.2.1.17, 1.1.1.35, 1.1.1.211, 1.3.8.7, 1.3.8.8, 1.3.8.9, 2.3.1.16 | ACAA1 or HSD17B10 or ACADVL or HADHA or ACADL or ACADM or ECHS1 or HADHB or HADH or ACAA2 or ACAD9 | -
MAR03413 | (8Z,11Z)-eicosadienoyl-CoA + 9 CoA + 7 FAD + 9 H2O + 9 NAD+ => 10 acetyl-CoA + 7 FADH2 + 9 H+ + 9 NADH | mitochondria | 4.2.1.17, 1.1.1.35, 1.1.1.211, 1.3.8.7, 1.3.8.8, 1.3.8.9, 2.3.1.16 | ACAA1 or HSD17B10 or ACADVL or HADHA or ACADL or ACADM or ECHS1 or HADHB or HADH or ACAA2 or ACAD9 | -
MAR03414 | (5Z,8Z,11Z)-eicosatrienoyl-CoA + 9 CoA + 6 FAD + 9 H2O + 9 NAD+ => 10 acetyl-CoA + 6 FADH2 + 9 H+ + 9 NADH | mitochondria | 4.2.1.17, 1.1.1.35, 1.1.1.211, 1.3.8.7, 1.3.8.8, 1.3.8.9, 2.3.1.16 | ACAA1 or HSD17B10 or ACADVL or HADHA or ACADL or ACADM or ECHS1 or HADHB or HADH or ACAA2 or ACAD9 | -
MAR03416 | (11Z)-docosenoyl-CoA + 10 CoA + 9 FAD + 10 H2O + 10 NAD+ => 11 acetyl-CoA + 9 FADH2 + 10 H+ + 10 NADH | mitochondria | 4.2.1.17, 1.1.1.35, 1.1.1.211, 1.3.8.7, 1.3.8.8, 1.3.8.9, 2.3.1.16 | ACAA1 or HSD17B10 or ACADVL or HADHA or ACADL or ACADM or ECHS1 or HADHB or HADH or ACAA2 or ACAD9 | -
MAR03421 | (7Z,10Z,13Z,16Z)-docosatetraenoyl-CoA + 10 CoA + 6 FAD + 10 H2O + 10 NAD+ => 11 acetyl-CoA + 6 FADH2 + 10 H+ + 10 NADH | mitochondria | 4.2.1.17, 1.1.1.35, 1.1.1.211, 1.3.8.7, 1.3.8.8, 1.3.8.9, 2.3.1.16 | ACAA1 or HSD17B10 or ACADVL or HADHA or ACADL or ACADM or ECHS1 or HADHB or HADH or ACAA2 or ACAD9 | -
MAR03422 | (4Z,7Z,10Z,13Z,16Z)-docosapentaenoyl-CoA + 10 CoA + 5 FAD + 10 H2O + 10 NAD+ => 11 acetyl-CoA + 5 FADH2 + 10 H+ + 10 NADH | mitochondria | 4.2.1.17, 1.1.1.35, 1.1.1.211, 1.3.8.7, 1.3.8.8, 1.3.8.9, 2.3.1.16 | ACAA1 or HSD17B10 or ACADVL or HADHA or ACADL or ACADM or ECHS1 or HADHB or HADH or ACAA2 or ACAD9 | -
MAR03423 | (11Z,14Z)-eicosadienoyl-CoA + 9 CoA + 7 FAD + 9 H2O + 9 NAD+ => 10 acetyl-CoA + 7 FADH2 + 9 H+ + 9 NADH | mitochondria | 4.2.1.17, 1.1.1.35, 1.1.1.211, 1.3.8.7, 1.3.8.8, 1.3.8.9, 2.3.1.16 | ACAA1 or HSD17B10 or ACADVL or HADHA or ACADL or ACADM or ECHS1 or HADHB or HADH or ACAA2 or ACAD9 | -
MAR03424 | (13Z,16Z)-docosadienoyl-CoA + 10 CoA + 8 FAD + 10 H2O + 10 NAD+ => 11 acetyl-CoA + 8 FADH2 + 10 H+ + 10 NADH | mitochondria | 4.2.1.17, 1.1.1.35, 1.1.1.211, 1.3.8.7, 1.3.8.8, 1.3.8.9, 2.3.1.16 | ACAA1 or HSD17B10 or ACADVL or HADHA or ACADL or ACADM or ECHS1 or HADHB or HADH or ACAA2 or ACAD9 | -
MAR03425 | 10,13,16-docosatrienoyl-CoA + 10 CoA + 7 FAD + 10 H2O + 10 NAD+ => 11 acetyl-CoA + 7 FADH2 + 10 H+ + 10 NADH | mitochondria | 4.2.1.17, 1.1.1.35, 1.1.1.211, 1.3.8.7, 1.3.8.8, 1.3.8.9, 2.3.1.16 | ACAA1 or HSD17B10 or ACADVL or HADHA or ACADL or ACADM or ECHS1 or HADHB or HADH or ACAA2 or ACAD9 | -
MAR03426 | 8 CoA + 5 FAD + 8 H2O + linolenoyl-CoA + 8 NAD+ => 9 acetyl-CoA + 5 FADH2 + 8 H+ + 8 NADH | mitochondria | 4.2.1.17, 1.1.1.35, 1.1.1.211, 1.3.8.7, 1.3.8.8, 1.3.8.9, 2.3.1.16 | ACAA1 or HSD17B10 or ACADVL or HADHA or ACADL or ACADM or ECHS1 or HADHB or HADH or ACAA2 or ACAD9 | -
MAR09719 | (6Z,9Z,12Z,15Z)-octadecatetraenoyl-CoA + 8 CoA + 4 FAD + 8 H2O + 8 NAD+ => 9 acetyl-CoA + 4 FADH2 + 8 H+ + 8 NADH | mitochondria | 4.2.1.17, 1.1.1.35, 1.1.1.211, 1.3.8.7, 1.3.8.8, 1.3.8.9, 2.3.1.16 | ACAA1 or HSD17B10 or ACADVL or HADHA or ACADL or ACADM or ECHS1 or HADHB or HADH or ACAA2 or ACAD9 | -
MAR03427 | (8Z,11Z,14Z,17Z)-eicosatetraenoyl-CoA + 9 CoA + 5 FAD + 9 H2O + 9 NAD+ => 10 acetyl-CoA + 5 FADH2 + 9 H+ + 9 NADH | mitochondria | 4.2.1.17, 1.1.1.35, 1.1.1.211, 1.3.8.7, 1.3.8.8, 1.3.8.9, 2.3.1.16 | ACAA1 or HSD17B10 or ACADVL or HADHA or ACADL or ACADM or ECHS1 or HADHB or HADH or ACAA2 or ACAD9 | -
MAR03428 | (5Z,8Z,11Z,14Z,17Z)-eicosapentaenoyl-CoA + 9 CoA + 4 FAD + 9 H2O + 9 NAD+ => 10 acetyl-CoA + 4 FADH2 + 9 H+ + 9 NADH | mitochondria | 4.2.1.17, 1.1.1.35, 1.1.1.211, 1.3.8.7, 1.3.8.8, 1.3.8.9, 2.3.1.16 | ACAA1 or HSD17B10 or ACADVL or HADHA or ACADL or ACADM or ECHS1 or HADHB or HADH or ACAA2 or ACAD9 | -
MAR03429 | (7Z,10Z,13Z,16Z,19Z)-docosapentaenoyl-CoA + 10 CoA + 5 FAD + 10 H2O + 10 NAD+ => 11 acetyl-CoA + 5 FADH2 + 10 H+ + 10 NADH | mitochondria | 4.2.1.17, 1.1.1.35, 1.1.1.211, 1.3.8.7, 1.3.8.8, 1.3.8.9, 2.3.1.16 | ACAA1 or HSD17B10 or ACADVL or HADHA or ACADL or ACADM or ECHS1 or HADHB or HADH or ACAA2 or ACAD9 | -
MAR03430 | (4Z,7Z,10Z,13Z,16Z,19Z)-docosahexaenoyl-CoA + 10 CoA + 4 FAD + 10 H2O + 10 NAD+ => 11 acetyl-CoA + 4 FADH2 + 10 H+ + 10 NADH | mitochondria | 4.2.1.17, 1.1.1.35, 1.1.1.211, 1.3.8.7, 1.3.8.8, 1.3.8.9, 2.3.1.16 | ACAA1 or HSD17B10 or ACADVL or HADHA or ACADL or ACADM or ECHS1 or HADHB or HADH or ACAA2 or ACAD9 | -
MAR03431 | (11Z,14Z,17Z)-eicosatrienoyl-CoA + 9 CoA + 6 FAD + 9 H2O + 9 NAD+ => 10 acetyl-CoA + 6 FADH2 + 9 H+ + 9 NADH | mitochondria | 4.2.1.17, 1.1.1.35, 1.1.1.211, 1.3.8.7, 1.3.8.8, 1.3.8.9, 2.3.1.16 | ACAA1 or HSD17B10 or ACADVL or HADHA or ACADL or ACADM or ECHS1 or HADHB or HADH or ACAA2 or ACAD9 | -
MAR03432 | 13,16,19-docosatrienoyl-CoA + 10 CoA + 7 FAD + 10 H2O + 10 NAD+ => 11 acetyl-CoA + 7 FADH2 + 10 H+ + 10 NADH | mitochondria | 4.2.1.17, 1.1.1.35, 1.1.1.211, 1.3.8.7, 1.3.8.8, 1.3.8.9, 2.3.1.16 | ACAA1 or HSD17B10 or ACADVL or HADHA or ACADL or ACADM or ECHS1 or HADHB or HADH or ACAA2 or ACAD9 | -
MAR03433 | 10,13,16,19-docosatetraenoyl-CoA + 10 CoA + 6 FAD + 10 H2O + 10 NAD+ => 11 acetyl-CoA + 6 FADH2 + 10 H+ + 10 NADH | mitochondria | 4.2.1.17, 1.1.1.35, 1.1.1.211, 1.3.8.7, 1.3.8.8, 1.3.8.9, 2.3.1.16 | ACAA1 or HSD17B10 or ACADVL or HADHA or ACADL or ACADM or ECHS1 or HADHB or HADH or ACAA2 or ACAD9 | -